One subsystem of Gut microbiome atlas model msp_1259c, a genome-scale metabolic model of Clostridiales bacterium S5-A14a (metagenomic species pangenome msp_1259c): 4 reactions.
The model file names no subsystems; reactions are grouped by the subsystem or pathway that their identifiers have in BiGG, VMH, KEGG or MetaCyc, so a group may be only a fragment of its pathway.

1. Carbonic acid hydro-lyase, EC 4.2.1.1
   H+ + H2CO3 <-> H2O + CO2  (cytosol)

2. Ammonia:(acceptor) oxidoreductase, EC 1.7.1.10, 1.7.99.1
   NADH + 2 H+ + Hydroxylamine -> H2O + NAD + NH3  (cytosol)

3. ATP:carbamate phosphotransferase, EC 2.7.2.2
   ADP + Carbamoylphosphate -> ATP + H+ + Carbamate  (cytosol)

4. ethylnitronate:oxygen 2-oxidoreductase (nitrite-forming), EC 1.13.12.16
   O2 + FMNH2 + Ethylnitronate -> H2O + FMN + Acetaldehyde + Nitrite  (cytosol)

Subsystem: Nitrogen metabolism